AGORA2 Escherichia coli HM65: Steroid metabolism
Organism: Escherichia coli HM65
3 reactions and 5 genes.

reaction | equation | compartment | EC | gene rule | PMID
CE5166OR: 3alpha,7alpha,24-trihydroxy-5beta-cholestanoyl-CoA oxidoreductase (NAD) | 25(S)-trihydroxycoprostanoyl-CoA + NAD+ <-> 3a,7a-Dihydroxy-5b-24-oxocholestanoyl-CoA + H+ + NADH | cytosol | - | HM65_RS18230 or HM65_RS06290 | -
DOCTNKI: 11-Deoxycorticosterone ketol-isomerase | 11-deoxycorticosterone <-> 20-Hydroxy-3-oxopregn-4-en-21-al | cytosol | - | WP_000724161.1 or HM65_RS15705 | -
STS1: Steryl-Sulfatase | 3beta-hydroxyandrost-5-en-17-one 3-sulfate(1-) + H2O -> 3beta-hydroxyandrost-5-en-17-one + H+ + sulfate | cytosol | 3.1.6.2 | HM65_RS10405 | -

Genes: HM65_RS18230, HM65_RS06290, WP_000724161.1, HM65_RS15705, HM65_RS10405